Exchange and demand reactions in an organism or community that the file does not name
Subsystem of SRR9275185.asm1 (Gibbons-Lab/2021_microbiome_course_data), a genome-scale metabolic model of an organism or community that the file does not name. It holds 231 reactions.

Boundary reactions, cytosol, leaves the system: 2-Octaprenyl-6-hydroxyphenol; P-Cresol; Lipoate (protein bound).
Boundary reactions, extracellular space, both ways: (S)-Propane-1,2-diol; 1,5-Diaminopentane; 2,5-diketo-D-gluconate; 2-Aminoethylphosphonate; N 2 methyl 3 5 dinitrophenyl 4 methyl 3 5 dinitroaniline; 2 methylpropanoic acid; 2-Phosphoglycolate; N N bis 3 5 dinitrotolyl amine; 3 methylbutanoic acid; 3-Oxoadipate; 4-Aminobutanoate; 4-Amino-5-hydroxymethyl-2-methylpyrimidine; 4-Hydroxy-benzyl alcohol; 4-Hydroxybenzoate; Trans 4 Hydroxy L proline; 5'-deoxyribose; L-alanine-L-glutamate; Alpha L Arabinan; L-Cysteate; 3 hydroxy 5Z 8Z tetradecedienic acid; D-Arabitol; L Arabinitol; Acetoacetate; Acetaldehyde; N-Acetyl-D-glucosamine; N-Acetyl-D-mannosamine; N-Acetylneuraminate; R Acetoin; Acetamide; Adenine; 2-Oxoglutarate; Beta-Alanine; Ala L asp L; Ala L glu L; D-Alanine; L-Alanine; N-Acetyl-D-glucosamine(anhydrous)N-Acetylmuramic acid; L-Arabinose; Alpha-L-Arabinan (3 subunits); Arbutin 6-phosphate; Arbutin; L-Arginine; L-Ascorbate; L-Asparagine; Arsenite; L-Aspartate; Beta Alaninamide; Biotin; Benzoate; Benzaldehyde; Benzyl alcohol; Calcium; Cellobiose; Cys Gly; Choline; Choline sulfate; N,N'-diacetylchitobiose; Citrate; Chloride; CO2; Carbon monoxide; Coenzyme A; Co2+; Creatine cytosol; L-Carnitine; Creatinine; Copper; L-Cysteine; Decanoate (n-C10:0); Dextrin; 4,5-dihydroxy-2,3-pentanedione; Diacetyl; Deoxyribose; 1-deoxy-D-xylulose; Enterochelin; Ethanolamine; Fe2+; Iron (Fe3+); Fe(III)dicitrate; Ferrypyoverdine P putida KT2440 specific; Fe-enterobactin; Folate; N-Formimidoyl-L-glutamate; D-Fructose; L-fuculose; Sn-Glycero-3-phosphocholine; Sn-Glycero-3-phosphoethanolamine; Glycerophosphoglycerol; Sn-Glycero-3-phospho-1-inositol; Glycerophosphoserine; Beta D-Galactose; D-Galactose; Galactitol; D-Glucosamine; Glycolaldehyde; D-Glucose; Alpha D-glucose; D-Glucarate; L-Glutamine; L-Glutamate; Beta-1,3/1,4-glucan (Barley, n=4, Glc beta1->3,4 Glc); Beta-1,3/1,4-glucan (Barley, n=6, Glc beta1->3,4 Glc); Glutarate; Gly asn L; Gly asp L; Glycine; Gly glu L; Gly pro L C7H12N2O3; D-Glyceraldehyde; Glycine betaine; Glycerol 3-phosphate; Glycerol; Glycolate; Reduced glutathione; Guanine; H2O; Hydrogen sulfide; H+; Bicarbonate; Hexanesulfonate; L-Histidine; L-Homoserine; Hexanoate (n-C6:0); Hypoxanthine; Isobutanol; Isocitrate; Indole 3 acetaldehyde; L-Isoleucine; Indole 3 acetate; Myo-Inositol; Iron bound extracellular staphyloferrin A; Iron bound extracellular staphyloferrin B; Potassium; Lactose; L-Leucine; Lipoate; Laminaribiose; L-Lysine; D-Malate; L-Malate; Maltose; Maltoheptaose; Maltohexaose; Maltotriose; Maltotetraose; D-Mannose; Mannobiose (beta-1,4); Mannotriose (beta-1,4); Melibiose; Methanol.
Boundary reactions, extracellular space, both ways: Met L ala L C8H16N2O3S; D-Methionine; L-Methionine; L methionine R oxide; L Methionine S oxide; L-methionine-R-sulfoxide; L-Methionine Sulfoxide; Magnesium; S-Methyl-L-methionine; Manganese; D-Mannitol; Molybdate; Methanesulfonate; Nicotinamide; Ammonium; Nitrite; Nitrate; O2; Octanoate (n-C8:0); Ornithine; Oxalate; Phenylacetaldehyde; Phenylethyl alcohol; Phenethylamine; L-Phenylalanine; Protoheme; Phosphate; Propionate (n-C3:0); Propanoyl phosphate; Diphosphate; L-Proline; Proline-histidine-glutamine tripeptide; Putrescine; Pyoverdine P putida specific; Raffinose; Ribitol; D-Ribose; Riboflavin C17H20N4O6; L-Rhamnose; Sulfur; Salmochelin-S4; Salmochelin-S4-Fe-III; D-Sorbitol; Selenate; D-Serine; L-Serine; Serine-glutamine-glycine tripeptide; Shikimate; Selenite; Sulfite; Sulfate; Spermidine; Staphyloferrin A; Staphyloferrin B; Succinate; Sucrose; L-tartrate; Taurine; Tetrathionate; Thiamin; L-Threonine; 2 4 6 Trinitrotoluene; Trehalose; L-Tryptophan; Thiosulfate; L-Tyrosine; Undecaprenyl diphosphate; Undecaprenyl phosphate; Uracil; Urate; Urea; L-Valine; Xanthine; Xylotriose; D-Xylose; Xylan (4 backbone units, 1 glcur side chain); Xylobiose; Zinc.